Pentose and glucuronate interconversions, Ascorbate and aldarate metabolism in an organism or community that the file does not name
Subsystem of Automatically generated from KEGG database (eljungqvist/eciGEL), a genome-scale metabolic model of an organism or community that the file does not name. It holds 4 reactions and 3 genes.

reaction | equation | compartment | EC | gene rule | PMID
R00264: 2,5-dioxopentanoate:NADP+ 5-oxidoreductase | H2O + NADP+ + 2,5-Dioxopentanoate → NADPH + 2-Oxoglutarate + 2 H+ | cytosol | 1.2.1.3, 1.2.1.26 | IB49_05715 | -
R07127: ATP:3-dehydro-L-gulonate 6-phosphotransferase | ATP + 3-Dehydro-L-gulonate → ADP + H+ + 3-Dehydro-L-gulonate 6-phosphate | cytosol | 2.7.1.53 | IB49_01370 | -
R01481: L-gulonate:NADP+ 6-oxidoreductase | NADP+ + L-Gulonate → NADPH + H+ + D-Glucuronate | cytosol | 1.1.1.2, 1.1.1.19 | IB49_13225 | -
R01481_REV: L-gulonate:NADP+ 6-oxidoreductase (reversible) | NADPH + H+ + D-Glucuronate → NADP+ + L-Gulonate | cytosol | 1.1.1.2, 1.1.1.19 | IB49_13225 | -

Genes: IB49_05715, IB49_13225, IB49_01370